gapseq_com (YunliEricHsieh/IMIC): 2,3-trans-flavanols biosynthesis
Organism: an organism or community that the file does not name
3 reactions and 3 genes.
The model file names no subsystems; reactions are grouped by the subsystem or pathway that their identifiers have in BiGG, VMH, KEGG or MetaCyc, so a group may be only a fragment of its pathway.

- H+-c0 + Resivit-c0 + NADPH-c0 => NADP-c0 + Cianidanol-c0 + H2O-c0 in the c 8. (2R,3S)-catechin:NADP+ 4-oxidoreductase, encoded by HLX50_06435.
- H+-c0 + Leucodelphinidin-c0 + NADPH-c0 => (+)-Gallocatechin-c0 + NADP-c0 + H2O-c0 in the c 8. (2R,3S)-catechin:NADP+ 4-oxidoreductase, encoded by HLX50_23205.
- H+-c0 + cis-3,4-Leucopelargonidin-c0 + NADPH-c0 => NADP-c0 + Afzelechin-c0 + H2O-c0 in the c 8. (2R,3S)-catechin:NADP+ 4-oxidoreductase, encoded by HLX50_02025.

Genes: HLX50_06435, HLX50_23205, HLX50_02025